Naphthalene degradation in Streptococcus pneumoniae serotype A19 (strain TCH8431)
Subsystem of Path2Models BMID000000140896, a genome-scale metabolic model of Streptococcus pneumoniae serotype A19 (strain TCH8431). It holds 2 reactions and 4 genes.
The model assigns no subsystems; reactions are grouped by the KEGG pathway of their KEGG reaction, so a group may be only a fragment of its pathway. Arrows are two-way because the pipeline did not curate directions.

- H(+) + NADH(2-) + 1-naphthaldehyde <-> (1-naphthyl)methanol + NAD(+) in the intracellular. 1-hydroxymethylnaphthalene:NAD+ oxidoreductase (EC 1.1.1.1), encoded by HMPREF0837_10020 or HMPREF0837_10051 or HMPREF0837_10600 or HMPREF0837_12078.
- H(+) + NADH(2-) + 2-naphthaldehyde <-> (2-naphthyl)methanol + NAD(+) in the intracellular. (2-naphthyl)methanol:NAD+ oxidoreductase (EC 1.1.1.1, 1.1.1.90), encoded by HMPREF0837_10020 or HMPREF0837_10051 or HMPREF0837_10600 or HMPREF0837_12078.